Glutathione metabolism in Klebsiella oxytoca
Subsystem of 571.376 (emmamglass/ProbioticsAndWomensHealth), a genome-scale metabolic model of Klebsiella oxytoca. It holds 13 reactions and 20 genes.
The model file names no subsystems; reactions are grouped by the subsystem or pathway that their identifiers have in BiGG, VMH, KEGG or MetaCyc, so a group may be only a fragment of its pathway.
Gene identifiers with a prefix, such as koe:A225_5420, appear to be sequence matches in KEGG and can belong to other species.

reaction | equation | compartment | EC | gene rule | PMID
rxn11997_c: (5-Glutamyl)-peptide:amino-acid 5-glutamyltransferase | R-S-Glutathione + H2O <-> R-S-Cysteinylglycine + L-Glutamate | cytosol | 2.3.2.2 | koe:A225_5420 or bph:Bphy_4543 | -
rxn27893_c: Gamma-Glutamylcysteine Synthetase | ATP + L-Glutamate + L-Cysteine -> gamma-Glutamylcysteine + ADP + Phosphate + H+ | cytosol | 6.3.2.2 | fre:Franean1_2292 or kom:HR38_26585 or kox:KOX_13690 | -
rxn27892_c: Glutathione Synthase | ATP + Glycine + gamma-Glutamylcysteine -> ADP + Phosphate + GSH + H+ | cytosol | 6.3.2.3 | kox:KOX_02675 | -
rxn33349_c: GLUTATHIONE PEROXIDASE 6 | H2O2 + 2 GSH -> 2 H2O + Oxidized glutathione | cytosol | 1.11.1.9 | kox:KOX_22885 | -
rxn32133_c: Glutathione Reductase (Nadph) | NADPH + H+ + Oxidized glutathione <-> NADP + 2 GSH | cytosol | 1.6.4.2, 1.8.1.7 | koc:AB185_08575 | -
rxn05952_c: Glutathione:L-Amino-Acid 5-Glutamyltransferase | L-Amino acid + GSH <-> (5-L-Glutamyl)-L-amino acid + Cys-Gly | cytosol | 2.3.2.2 | koe:A225_5420 or bph:Bphy_4543 | -
rxn32991_c: L-cysteinylglycine dipeptidase | Cys-Gly + H2O <-> L-Cysteine + Glycine | cytosol | 3.4.11.1, 3.4.11.2, 3.4.11.23 | kox:KOX_27325 or aba:Acid345_1504 or nco:AAW31_09975 or hsd:SD1D_1627 or koe:A225_3071 or kox:KOX_16115 or koe:A225_1066 or kox:KOX_09335 | -
rxn31689_c: Cytosol Aminopeptidase | R-S-Cysteinylglycine + H2O <-> R-S-Alanine + Glycine | cytosol | 3.4.11.1, 3.4.11.2, 3.4.11.23 | kox:KOX_27325 or aba:Acid345_1504 or nco:AAW31_09975 or hsd:SD1D_1627 or koe:A225_3071 or kox:KOX_16115 or koe:A225_1066 or kox:KOX_09335 | -
rxn33431_c: Glutathione Gamma-Glutamylaminopeptidase | H2O + GSH <-> L-Glutamate + Cys-Gly | cytosol | 2.3.2.2, 3.4.19.13 | koe:A225_5420 or bph:Bphy_4543 | -
rxn01403_c: gamma-L-Glutamyl-L-cysteinyl-glycine:spermidine ligase (ADP-forming) | Spermidine + ATP + GSH -> Glutathionylspermidine + ADP + Phosphate + H+ | cytosol | 6.3.1.8, 6.3.1.9 | zal:AZF00_15680 or koc:AB185_10955 | -
rxn01404_c: gamma-L-Glutamyl-L-cysteinyl-glycine:spermidine amidase | H2O + Glutathionylspermidine <-> GSH + Spermidine | cytosol | 3.5.1.-, 3.5.1.78 | zal:AZF00_15680 or koc:AB185_10955 | -
rxn33806_c: Isocitrate Dehydrogenase (Nadp+) | NADP + Isocitrate -> NADPH + CO2 + 2-Oxoglutarate | cytosol | 1.1.1.42 | kom:HR38_16095 | -
rxn12049_c: S-adenosylmethioninamine:cadaverine 3-aminopropyltransferase | S-Adenosylmethioninamine + Cadaverine <-> Aminopropylcadaverine + H+ + 5-Methylthioadenosine | cytosol | 2.5.1.16 | koc:AB185_31330 | -

Genes: kox:KOX_27325, aba:Acid345_1504, nco:AAW31_09975, hsd:SD1D_1627, koe:A225_3071, kox:KOX_16115, koe:A225_1066, kox:KOX_09335, kox:KOX_22885, fre:Franean1_2292, kom:HR38_26585, kox:KOX_13690, koe:A225_5420, bph:Bphy_4543, zal:AZF00_15680, koc:AB185_10955, kox:KOX_02675, koc:AB185_08575, kom:HR38_16095, koc:AB185_31330